# Homologous recombination - Lysinibacillus sp. Ag94
KEGG pathway lyq03440
Organism: Lysinibacillus sp. Ag94 (Prokaryotes > Bacteria > Bacilli > Lysinibacillus)
Projected from a reference pathway through KEGG orthologs, so not all of it need apply to this organism.
Only part of this genome's gene assignments is listed here.
Class: Genetic Information Processing > Replication and repair

Homologous recombination (HR) is essential for the accurate repair of DNA double-strand breaks (DSBs), potentially lethal lesions. HR takes place in the late S-G2 phase of the cell cycle and involves the generation of a single-stranded region of DNA, followed by strand invasion, formation of a Holliday junction, DNA synthesis using the intact strand as a template, branch migration and resolution. It is investigated that RecA/Rad51 family proteins play a central role. The breast cancer susceptibility protein Brca2 and the RecQ helicase BLM (Bloom syndrome mutated) are tumor suppressors that maintain genome integrity, at least in part, through HR.

[Genes]
pnp (MY533_04870): polyribonucleotide nucleotidyltransferase [K00962; EC 2.7.7.8]
dnaB (MY533_21905): replicative DNA helicase [K02314; EC 5.6.2.3]
dnaG (MY533_14645): DNA primase [K02316; EC 2.7.7.101]
polA (MY533_16770): DNA polymerase I [K02335; EC 2.7.7.7]
dnaE (MY533_16870): DNA polymerase III subunit alpha [K02337; EC 2.7.7.7]
dnaN (MY533_22030): DNA polymerase III subunit beta [K02338; EC 2.7.7.7]
holA (MY533_15105): DNA polymerase III subunit delta [K02340; EC 2.7.7.7]
holB (MY533_00225): DNA polymerase III subunit delta' [K02341; EC 2.7.7.7]
dnaX (MY533_00165): DNA polymerase III subunit gamma/tau [K02343; EC 2.7.7.7]
ssb (MY533_02095): single-strand DNA-binding protein [K03111]
ssb (MY533_16570): single-strand DNA-binding protein [K03111]
ssb (MY533_21930): single-strand DNA-binding protein [K03111]
MY533_18980: SMC family ATPase [K03546]
ruvB (MY533_15545): holliday junction DNA helicase RuvB [K03551; EC 5.6.2.4]
recA (MY533_05000): recombination protein RecA [K03553]
recX (MY533_18585): regulatory protein [K03565]
recO (MY533_14675): DNA repair protein RecO (recombination protein O) [K03584]
recF (MY533_22040): DNA replication and repair protein RecF [K03629]
recN (MY533_13565): DNA repair protein RecN (Recombination protein N) [K03631]
MY533_06425: RecQ family ATP-dependent DNA helicase [K03654; EC 5.6.2.4]
recG (MY533_04280): ATP-dependent DNA helicase RecG [K03655; EC 5.6.2.4]
priA (MY533_04190): primosomal protein N' (replication factor Y) (superfamily II helicase) [K04066; EC 5.6.2.4]
recJ (MY533_15475): single-stranded-DNA-specific exonuclease [K07462; EC 3.1.-.-]
dnaI (MY533_16740): primosomal protein DnaI [K11144]
addA (MY533_02730): ATP-dependent helicase/nuclease subunit A [K16898; EC 5.6.2.4, 3.1.-.-]
addB (MY533_02725): ATP-dependent helicase/nuclease subunit B [K16899; EC 5.6.2.4, 3.1.-.-]
